Pathway: Butanoate metabolism - Aminobacter sp. MDW-2
KEGG pathway amiw00650
Organism: Aminobacter sp. MDW-2 (Prokaryotes > Bacteria > Alphaproteobacteria > Aminobacter)
The steps and any description are KEGG's general ones. This genome's genes are matched to them by orthology.
Only part of this genome's gene assignments is listed here.
Class: Metabolism > Carbohydrate metabolism

## Reactions
* Pyruvate => (S)-2-Acetolactate. (S)-2-Acetolactate + CO2 <=> 2 Pyruvate (R00226, EC 2.2.1.6). Catalysed by acetolactate synthase I/III small subunit: ilvN (H5P29_14985).
* 2-Hydroxyglutarate <=> 2-Hydroxyglutaryl-CoA. Acetyl-CoA + 2-Hydroxyglutarate <=> Acetate + 2-Hydroxyglutaryl-CoA (R04000, EC 2.8.3.12). Catalysed by glutaconate CoA-transferase, subunit A: H5P29_27255.
